Model Exported from COBRA Toolbox (emilpaulitz/PCM): MetaCyc:D-galactose detoxification
Organism: an organism or community that the file does not name
6 reactions.

1. UTP:alpha-D-galactose-1-phosphate uridylyltransferase (R00502), EC 2.7.7.10, 2.7.7.64
   Uridine triphosphate + alpha-D-Galactose 1-phosphate + 0.447799 prot_standard => Diphosphate, Pyrophosphate + UDP-alpha-D-galactose + H+, proton  (chloroplast)
   Note: Evidence and GPR from Uniprot or BRENDA

2. UTP:alpha-D-galactose-1-phosphate uridylyltransferase (reversible) (R00502_REV), EC 2.7.7.10, 2.7.7.64
   Diphosphate, Pyrophosphate + UDP-alpha-D-galactose + H+, proton + 0.447799 prot_standard => Uridine triphosphate + alpha-D-Galactose 1-phosphate  (chloroplast)
   Note: Evidence and GPR from Uniprot or BRENDA

3. ATP:alpha-D-galactose 1-phosphotransferase (reversible) (R01092_REV), EC 2.7.1.6
   Adenosine 5-diphosphate + alpha-D-Galactose 1-phosphate + 0.447799 prot_standard => Adenosine 5-triphosphate + H+, proton + alpha-D-Galactose  (chloroplast)
   Note: Evidence and GPR from Uniprot or BRENDA

4. ATP:alpha-D-galactose 1-phosphotransferase (R01092), EC 2.7.1.6
   Adenosine 5-triphosphate + H+, proton + alpha-D-Galactose + 0.447799 prot_standard => Adenosine 5-diphosphate + alpha-D-Galactose 1-phosphate  (chloroplast)
   Note: Evidence and GPR from Uniprot or BRENDA

5. UDPG epimerase (reversible) (UGE_h_REV), EC 5.1.3.2
   UDP-alpha-D-galactose + 0.447799 prot_standard => UDP-Glucose  (chloroplast)

6. UDPG epimerase (UGE_h), EC 5.1.3.2
   UDP-Glucose + 0.447799 prot_standard => UDP-alpha-D-galactose  (chloroplast)